One subsystem of 272634.6 (emmamglass/PATHGENN), a genome-scale metabolic model of Mycoplasmoides pneumoniae M129: 4 reactions and 2 genes.
The model file names no subsystems; reactions are grouped by the subsystem or pathway that their identifiers have in BiGG, VMH, KEGG or MetaCyc, so a group may be only a fragment of its pathway.
Identifiers like mpn:MPN572 are KEGG genes, often of other species, which seem to stand in for this genome's matching genes.

1. Cytosol Aminopeptidase, EC 3.4.11.1, 3.4.11.2, 3.4.11.23
   R-S-Cysteinylglycine + H2O <-> R-S-Alanine + Glycine  (cytosol)
   Genes: mpn:MPN572

2. L-cysteinylglycine dipeptidase, EC 3.4.11.1, 3.4.11.2, 3.4.11.23
   Cys-Gly + H2O <-> L-Cysteine + Glycine  (cytosol)
   Genes: mpn:MPN572

3. Glutathione Reductase (Nadph), EC 1.6.4.2, 1.8.1.7
   Oxidized glutathione + NADPH + H+ <-> 2 GSH + NADP  (cytosol)
   Genes: cat:CA2559_02575

4. Glutathione Gamma-Glutamylaminopeptidase, EC 2.3.2.2, 3.4.19.13
   H2O + GSH <-> Cys-Gly + L-Glutamate  (cytosol)

Subsystem: Glutathione metabolism